Organism: Mus musculus
Category: Metabolic
Propagated by homology from PW024409

## Summary
A triglyceride (TG, triacylglycerol, TAG, or triacylglyceride) is an ester derived from glycerol and three fatty acids. Triglycerides are the main constituents of body fat in humans and other animals, as well as vegetable fat. They are also present in the blood to enable the bidirectional transference of adipose fat and blood glucose from the liver, and are a major component of human skin oils. (Wikipedia) De novo biosynthesis of triglycerides is also known as the phosphatidic acid pathway, and it is mainly associated with the liver and adipose tissue. All membrane-localized enzymes are coloured dark green in the image. First, dihydroxyacetone phosphate (or glycerone phosphate) from glycolysis is used by the cytosolic enzyme glycerol-3-phosphate dehydrogenase [NAD(+)] to synthesize sn-glycerol 3-phosphate. Second, the mitochondrial outer membrane enzyme glycerol-3-phosphate acyltransferase esterifies an acyl-group to the sn-1 position of sn-glycerol 3-phosphate to form 1-acyl-sn-glycerol 3-phosphate (lysophosphatidic acid or LPA). The next three steps are localized to the endoplasmic reticulum membrane. The enzyme 1-acyl-sn-glycerol-3-phosphate acyltransferase converts LPA into phosphatidic acid (1,2-diacyl-sn-glycerol 3-phosphate) by esterifying an acyl-group to the sn-2 position of the glycerol backbone. Next, magnesium-dependent phosphatidate phosphatase catalyzes the conversion of phosphatidic acid into diacylglycerol. Last, the enzyme diacylglycerol O-acyltransferase synthesizes triacylglycerol from diacylglycerol and a fatty acyl-CoA.

## Reactions among these elements
1. Dihydroxyacetone phosphate + NADH => Glycerol 3-phosphate + NAD; catalysed by Glycerol-3-phosphate dehydrogenase [NAD(+)], cytoplasmic (Gpd1)
2. Erucoyl-CoA + Glycerol 3-phosphate => Coenzyme A + LysoPA(22:1(13Z)/0:0); catalysed by Glycerol-3-phosphate acyltransferase (Gpam)
3. LysoPA(22:1(13Z)/0:0) + cis-Vaccenoyl-CoA => Coenzyme A + PA(22:1(13Z)/18:1(11Z)); catalysed by 1-Acyl-sn-glycerol-3-phosphate acyltransferase
4. PA(22:1(13Z)/18:1(11Z)) + Water => DG(22:1(13Z)/18:1(11Z)/0:0) + Phosphate; catalysed by Phosphatidate phosphatase
5. DG(22:1(13Z)/18:1(11Z)/0:0) + Stearidonoyl-CoA => TG(22:1(13Z)/18:1(11Z)/18:4(6Z,9Z,12Z,15Z)) + Coenzyme A; catalysed by Diacylglycerol O-acyltransferase

## Proteins
Glycerol-3-phosphate dehydrogenase [NAD(+)], cytoplasmic (Gpd1, P13707); Glycerol-3-phosphate dehydrogenase [NAD(+)], cytoplasmic (Gpd1, Q5DTS5); Glycerol-3-phosphate acyltransferase; 1-acyl-sn-glycerol-3-phosphate acyltransferase

## Genes in the diagram
Gpam, Agpat1, Lpin1, Dgat1

## Metabolites
cis-Vaccenoyl-CoA; Coenzyme A; DG(22:1(13Z)/18:1(11Z)/0:0); Dihydroxyacetone phosphate; Erucoyl-CoA; Glycerol 3-phosphate; Hydrogen Ion; LysoPA(22:1(13Z)/0:0); NAD; NADH; PA(22:1(13Z)/18:1(11Z)); Phosphate; Stearidonoyl-CoA; TG(22:1(13Z)/18:1(11Z)/18:4(6Z,9Z,12Z,15Z)); Water

Pathway: De Novo Triacylglycerol Biosynthesis TG(22:1(13Z)/18:1(11Z)/18:4(6Z,9Z,12Z,15Z)) (PW138564)